TCA cycle in an organism or community that the file does not name
Subsystem of SRR9205802.asm1 (Gibbons-Lab/2021_microbiome_course_data), a genome-scale metabolic model of an organism or community that the file does not name. It holds 3 reactions and 5 genes.
The model file names no subsystems; reactions are grouped by the subsystem or pathway that their identifiers have in BiGG, VMH, KEGG or MetaCyc, so a group may be only a fragment of its pathway.

- 2-Oxoglutarate + CoA + Oxidized ferredoxin → H+ + CO2 + Reduced ferredoxin + Succinyl-CoA in the cytosol. 2-oxoglutarate synthase (rev) (EC 1.2.7.3), encoded by k141_33_261 and k141_33_262. MetaNetX MNXR102196.
- ATP + Bicarbonate + Pyruvate → ADP + H+ + Oxaloacetate + Phosphate in the cytosol. Pyruvate carboxylase (EC 6.4.1.1), encoded by k141_33_39. Rhea 20844, 20845; KEGG R00344; MetaNetX MNXR102391.
- Dihydrolipoamide + NAD+ → H+ + Lipoamide + NADH in the cytosol. Pyruvate dehydrogenase (dihydrolipoamide dehydrogenase) reversible (EC 1.8.1.4), encoded by k141_35_54 or k141_6_46. Rhea 33059, 33060; KEGG R01698; MetaNetX MNXR100066.